blankName (JBiaggi/GECKO): Glutathione metabolism
Organism: Yarrowia lipolytica CLIB122
17 reactions and 11 genes.

reaction | equation | compartment | EC | gene rule | PMID
R00251: 5-oxo-L-proline amidohydrolase (ATP-hydrolysing) | ATP + 5-oxoproline + 2 H2O + 0.265682 prot_Q6CF74 => ADP + phosphate + L-glutamate | cytoplasm | - | YALI0B09647g | -
460: gamma-glutamylcysteine synthetase | ATP + L-cysteine + L-glutamate + 0.00195886 prot_Q6C433 => H+_p+1 + ADP + phosphate + L-gamma-glutamyl-L-cysteine | cytoplasm | - | YALI0E30129g | -
481_EXP_1: glutathione oxidoreductase | H+_p+1 + NADPH + glutathione disulfide + 7.18841 prot_Q6CES4 => NADP(+) + 2 glutathione | cytoplasm | - | YALI0B13398g | -
457: g-glutamyltransferase | L-alanine + glutathione + 1.6162 prot_Q6CC93 => L-cysteinylglycine + L-gamma-glutamyl-L-alanine | cytoplasm | - | YALI0C11363g | -
R00494_REV_EXP_1: glutathione gamma-glutamylaminopeptidase (reversible) | L-glutamate + L-cysteinylglycine + 0.286032 prot_Q6C2F2 => H2O + glutathione | cytoplasm | - | YALI0F08415g | -
483_EXP_1: glutathione peridoxase | hydrogen peroxide + 2 glutathione + 1.49239 prot_Q6CCY8 => 2 H2O + glutathione disulfide | cytoplasm | - | YALI0C05467g | -
481_EXP_2: glutathione oxidoreductase | H+_p+1 + NADPH + glutathione disulfide + 0.015834 prot_Q6C5H4 + 0.00352685 prot_Q6CCY8 => NADP(+) + 2 glutathione | cytoplasm | - | YALI0C05467g and YALI0E18029g | -
483_EXP_2: glutathione peridoxase | hydrogen peroxide + 2 glutathione + 5.4168 prot_Q6C7A8 => 2 H2O + glutathione disulfide | cytoplasm | - | YALI0E02310g | -
483_REV_EXP_1: glutathione peridoxase (reversible) | 2 H2O + glutathione disulfide + 0.541926 prot_Q6CCY8 => hydrogen peroxide + 2 glutathione | cytoplasm | - | YALI0C05467g | -
R00494_EXP_1: glutathione gamma-glutamylaminopeptidase | H2O + glutathione + 1.02046 prot_Q6C2F2 => L-glutamate + L-cysteinylglycine | cytoplasm | - | YALI0F08415g | -
R00494_REV_EXP_2: glutathione gamma-glutamylaminopeptidase (reversible) | L-glutamate + L-cysteinylglycine + 0.255723 prot_Q6CBP5 => H2O + glutathione | cytoplasm | - | YALI0C16753g | -
R00494_EXP_2: glutathione gamma-glutamylaminopeptidase | H2O + glutathione + 0.521926 prot_Q6CBP5 => L-glutamate + L-cysteinylglycine | cytoplasm | - | YALI0C16753g | -
483_REV_EXP_2: glutathione peridoxase (reversible) | 2 H2O + glutathione disulfide + 0.840358 prot_Q6C7A8 => hydrogen peroxide + 2 glutathione | cytoplasm | - | YALI0E02310g | -
485: glutathione synthetase | ATP + L-glycine + L-gamma-glutamyl-L-cysteine + 0.276465 prot_Q6CBL1 => H+_p+1 + ADP + phosphate + glutathione | cytoplasm | - | YALI0C17831g | -
482: glutathione oxidoreductase | NADPH [mitochondrion] + H+_p+1 [mitochondrion] + glutathione disulfide [mitochondrion] + 0.00522068 prot_Q6C0W3 [cytoplasm] + 0.015834 prot_Q6C5H4 [cytoplasm] => NADP(+) [mitochondrion] + 2 glutathione [mitochondrion] | several | - | YALI0E18029g and YALI0F21219g | -
484: glutathione peroxidase, mitochondria | hydrogen peroxide [mitochondrion] + 2 glutathione [mitochondrion] + 1.15137 prot_Q6C0W3 [cytoplasm] => 2 H2O [mitochondrion] + glutathione disulfide [mitochondrion] | several | - | YALI0F21219g | -
484_REV: glutathione peroxidase, mitochondria (reversible) | 2 H2O [mitochondrion] + glutathione disulfide [mitochondrion] + 0.381613 prot_Q6C0W3 [cytoplasm] => hydrogen peroxide [mitochondrion] + 2 glutathione [mitochondrion] | several | - | YALI0F21219g | -

Genes: YALI0C11363g, YALI0E30129g, YALI0B13398g, YALI0C05467g, YALI0E18029g, YALI0F21219g, YALI0E02310g, YALI0C17831g, YALI0B09647g, YALI0F08415g, YALI0C16753g